Alcanivorax-pacificus (paromita98/RECONSTRUCTION-OF-GENOME-SCALE-METABOLIC-MODEL): petroselinate biosynthesis
Organism: Isoalcanivorax pacificus
25 reactions and 8 genes.

1. (3R)-3-Hydroxypalmitoyl-[acyl-carrier-protein]:NADP+ oxidoreductase (rxn05336_c0), EC 2.3.1.86
   NADP + R-3-hydroxypalmitoyl-acyl-carrierprotein- <=> H+ + NADPH + 3-oxohexadecanoyl-acp  (cytosol)
   Genes: NZ_CP004387_1_1498145_1499656 or NZ_CP004387_1_1878722_1879459 or NZ_CP004387_1_2578796_2577306 or NZ_CP004387_1_4140380_4138749

2. (3R)-3-Hydroxyhexanoyl-[acyl-carrier-protein]:NADP+ oxidoreductase (rxn05337_c0), EC 2.3.1.86
   NADP + D-3-Hydroxyhexanoyl-[acp] <=> H+ + NADPH + 3-Oxohexanoyl-[acp]  (cytosol)
   Genes: NZ_CP004387_1_1498145_1499656 or NZ_CP004387_1_1878722_1879459 or NZ_CP004387_1_2578796_2577306 or NZ_CP004387_1_4140380_4138749

3. (3R)-3-Hydroxybutanoyl-[acyl-carrier protein]:NADP+ oxidoreductase (rxn05339_c0), EC 2.3.1.86
   NADP + (R)-3-Hydroxybutanoyl-[acyl-carrier protein] <=> H+ + NADPH + Acetoacetyl-ACP  (cytosol)
   Genes: NZ_CP004387_1_1498145_1499656 or NZ_CP004387_1_1878722_1879459 or NZ_CP004387_1_2578796_2577306 or NZ_CP004387_1_4140380_4138749

4. (3R)-3-Hydroxydodecanoyl-[acyl-carrier-protein]:NADP+ oxidoreductase (rxn05340_c0), EC 2.3.1.86
   NADP + D-3-Hydroxydodecanoyl-[acp] <=> H+ + NADPH + 3-oxododecanoyl-acp  (cytosol)
   Genes: NZ_CP004387_1_1498145_1499656 or NZ_CP004387_1_1878722_1879459 or NZ_CP004387_1_2578796_2577306 or NZ_CP004387_1_4140380_4138749

5. (3R)-3-Hydroxyoctanoyl-[acyl-carrier-protein]:NADP+ oxidoreductase (rxn05341_c0), EC 2.3.1.86
   NADP + (R)-3-Hydroxyoctanoyl-[acyl-carrier protein] <=> H+ + NADPH + 3-oxooctanoyl-acp  (cytosol)
   Genes: NZ_CP004387_1_1498145_1499656 or NZ_CP004387_1_1878722_1879459 or NZ_CP004387_1_2578796_2577306 or NZ_CP004387_1_4140380_4138749

6. (3R)-3-Hydroxytetradecanoyl-[acyl-carrier-protein]:NADP+ oxidoreductase (rxn05342_c0), EC 2.3.1.86
   NADP + HMA <=> H+ + NADPH + 3-oxotetradecanoyl-acp  (cytosol)
   Genes: NZ_CP004387_1_1498145_1499656 or NZ_CP004387_1_1878722_1879459 or NZ_CP004387_1_2578796_2577306 or NZ_CP004387_1_4140380_4138749

7. Octanoyl-[acyl-carrier protein]:malonyl-[acyl-carrier-protein] C-acyltransferase (decarboxylating) (rxn05343_c0), EC 2.3.1.86
   H+ + Octanoyl-ACP + Malonyl-acyl-carrierprotein- => CO2 + 3-oxodecanoyl-acp + ACP  (cytosol)
   Genes: NZ_CP004387_1_1498145_1499656 or NZ_CP004387_1_1880070_1881305 or NZ_CP004387_1_2578796_2577306 or NZ_CP004387_1_2795694_2796902 or NZ_CP004387_1_4140380_4138749

8. (3R)-3-Hydroxydecanoyl-[acyl-carrier-protein]:NADP+ oxidoreductase (rxn05338_c0), EC 2.3.1.86
   H+ + NADPH + 3-oxodecanoyl-acp => NADP + (R)-3-Hydroxydecanoyl-[acyl-carrier protein]  (cytosol)
   Genes: NZ_CP004387_1_1498145_1499656 or NZ_CP004387_1_1878722_1879459 or NZ_CP004387_1_2578796_2577306 or NZ_CP004387_1_4140380_4138749

9. Tetradecanoyl-[acyl-carrier protein]:malonyl-[acyl-carrier-protein] C-acyltransferase (decarboxylating) (rxn05344_c0), EC 2.3.1.86
   H+ + Myristoyl-ACP + Malonyl-acyl-carrierprotein- => CO2 + 3-oxohexadecanoyl-acp + ACP  (cytosol)
   Genes: NZ_CP004387_1_1498145_1499656 or NZ_CP004387_1_1880070_1881305 or NZ_CP004387_1_2578796_2577306 or NZ_CP004387_1_2795694_2796902 or NZ_CP004387_1_4140380_4138749

10. dodecanoyl-[acyl-carrier-protein]:malonyl-[acyl-carrier-protein] C-acyltransferase (decarboxylating) (rxn05345_c0), EC 2.3.1.86
   H+ + Dodecanoyl-ACP + Malonyl-acyl-carrierprotein- => CO2 + 3-oxotetradecanoyl-acp + ACP  (cytosol)
   Genes: NZ_CP004387_1_1498145_1499656 or NZ_CP004387_1_1880070_1881305 or NZ_CP004387_1_2578796_2577306 or NZ_CP004387_1_2795694_2796902 or NZ_CP004387_1_4140380_4138749

11. butyryl-[acyl-carrier protein]:malonyl-[acyl-carrier-protein] C-acyltransferase (decarboxylating) (rxn05346_c0), EC 2.3.1.86
   H+ + Butyryl-ACP + Malonyl-acyl-carrierprotein- => CO2 + 3-Oxohexanoyl-[acp] + ACP  (cytosol)
   Genes: NZ_CP004387_1_1498145_1499656 or NZ_CP004387_1_1880070_1881305 or NZ_CP004387_1_2578796_2577306 or NZ_CP004387_1_2795694_2796902 or NZ_CP004387_1_4140380_4138749

12. Acyl-[acyl-carrier-protein]:malonyl-[acyl-carrier-protein] C-acyltransferase (decarboxylating) (rxn05347_c0), EC 2.3.1.86
   H+ + Malonyl-acyl-carrierprotein- + Acetyl-ACP => CO2 + Acetoacetyl-ACP + ACP  (cytosol)
   Genes: NZ_CP004387_1_1498145_1499656 or NZ_CP004387_1_1880070_1881305 or NZ_CP004387_1_2578796_2577306 or NZ_CP004387_1_2795694_2796902 or NZ_CP004387_1_4140380_4138749

13. Decanoyl-[acyl-carrier protein]:malonyl-[acyl-carrier-protein] C-acyltransferase (decarboxylating) (rxn05348_c0), EC 2.3.1.86
   H+ + Decanoyl-ACP + Malonyl-acyl-carrierprotein- => CO2 + 3-oxododecanoyl-acp + ACP  (cytosol)
   Genes: NZ_CP004387_1_1498145_1499656 or NZ_CP004387_1_1880070_1881305 or NZ_CP004387_1_2578796_2577306 or NZ_CP004387_1_2795694_2796902 or NZ_CP004387_1_4140380_4138749

14. hexanoyl-[acyl-carrier protein]:malonyl-[acyl-carrier-protein] C-acyltransferase (decarboxylating) (rxn05350_c0), EC 2.3.1.86
   H+ + Hexanoyl-ACP + Malonyl-acyl-carrierprotein- => CO2 + 3-oxooctanoyl-acp + ACP  (cytosol)
   Genes: NZ_CP004387_1_1498145_1499656 or NZ_CP004387_1_1880070_1881305 or NZ_CP004387_1_2578796_2577306 or NZ_CP004387_1_2795694_2796902 or NZ_CP004387_1_4140380_4138749

15. Dodecanoyl-[acyl-carrier-protein] hydrolase (rxn06556_c0), EC 3.1.2.21
   H2O + Dodecanoyl-ACP => H+ + ACP + ddca  (cytosol)
   Genes: NZ_CP004387_1_391663_389438 or NZ_CP004387_1_515830_513470

16. 3-oxoacyl-[acyl-carrier-protein] reductase (n-C12:1) (rxn07987_c0), EC 1.1.1.100
   H+ + NADPH + 3-oxo-cis-dodec-5-enoyl-[acyl-carrier protein] <=> NADP + (R)-3-hydroxy-cis-dodec-5-enoyl-[acyl-carrier protein]  (cytosol)
   Genes: NZ_CP004387_1_1878722_1879459

17. 3-oxoacyl-[acyl-carrier-protein] reductase (n-C14:1) (rxn07989_c0), EC 1.1.1.100
   H+ + NADPH + 3-oxo-cis-myristol-7-eoyl-[acyl-carrier protein] <=> NADP + (R)-3-hydroxy-cis-myristol-7-eoyl-[acyl-carrier protein]  (cytosol)
   Genes: NZ_CP004387_1_1878722_1879459

18. 3-oxoacyl-[acyl-carrier-protein] reductase (n-C16:1) (rxn07991_c0), EC 1.1.1.100
   H+ + NADPH + 3-oxo-cis-palm-9-eoyl-[acyl-carrier protein] <=> NADP + (R)-3-hydroxy-cis-palm-9-eoyl-[acyl-carrier protein]  (cytosol)
   Genes: NZ_CP004387_1_1878722_1879459

19. 3-oxoacyl-[acyl-carrier-protein] reductase (n-C18:0) (rxn07992_c0), EC 1.1.1.100
   H+ + NADPH + 3-Oxooctadecanoyl-[acyl-carrier protein] <=> NADP + R-3-Hydroxyoctadecanoyl-acyl-carrierprotein-  (cytosol)
   Genes: NZ_CP004387_1_1878722_1879459

20. 3-oxoacyl-[acyl-carrier-protein] reductase (n-C18:1) (rxn07993_c0), EC 1.1.1.100
   H+ + NADPH + 3-oxo-cis-vacc-11-enoyl-[acyl-carrier protein] <=> NADP + (R)-3-hydroxy-cis-vacc-11-enoyl-[acyl-carrier protein]  (cytosol)
   Genes: NZ_CP004387_1_1878722_1879459

21. fatty-acyl-ACP hydrolase (rxn08433_c0), EC 3.1.2.14
   H2O + Decanoyl-ACP => H+ + ACP + Decanoate  (cytosol)

22. fatty-acyl-ACP hydrolase (rxn08434_c0), EC 3.1.2.14
   H2O + Myristoyl-ACP => H+ + ACP + Myristic acid  (cytosol)

23. fatty-acyl-ACP hydrolase (rxn08438_c0), EC 3.1.2.14
   H2O + Octanoyl-ACP => H+ + ACP + octanoate  (cytosol)

24. fatty-acyl-ACP hydrolase (rxn09456_c0), EC 3.1.2.14
   H2O + Octadecanoyl-ACP => H+ + ACP + ocdca  (cytosol)

25. RXN-9548 (rxn34724_c0), EC 3.1.2.14
   H2O + Stearoyl-[acyl-carrier protein] => H+ + ACP + ocdca  (cytosol)